Citric Acid Cycle in Gracilibacillus timonensis Marseille P2481
Subsystem of EMBL GEMs Gracilibacillus timonensis Marseille P2481, a genome-scale metabolic model of Gracilibacillus timonensis Marseille P2481. It holds 12 reactions and 16 genes.
The model file names no subsystems; reactions are grouped by the subsystem or pathway that their identifiers have in BiGG, VMH, KEGG or MetaCyc, so a group may be only a fragment of its pathway.

1. Fumarase, EC 4.2.1.2
   Fumarate + H2O ⇌ L-Malate  (cytosol)
   Genes: WP_066191895.1

2. Malate dehydrogenase, EC 1.1.1.37
   L-Malate + Nicotinamide adenine dinucleotide ⇌ H+ + Nicotinamide adenine dinucleotide - reduced + Oxaloacetate  (cytosol)
   Genes: WP_066194720.1

3. Citrate synthase, EC 2.3.3.3
   Acetyl-CoA + H2O + Oxaloacetate → Citrate + Coenzyme A + H+  (cytosol)
   Genes: WP_066194725.1

4. Aconitase, EC 4.2.1.3
   Citrate ⇌ Isocitrate  (cytosol)
   Genes: WP_066193614.1

5. Aconitase (half-reaction B, Isocitrate hydro-lyase), EC 4.2.1.3
   Cis-Aconitate + H2O ⇌ Isocitrate  (cytosol)
   Genes: WP_066192677.1

6. Isocitrate dehydrogenase (NADP), EC 1.1.1.42
   Isocitrate + Nicotinamide adenine dinucleotide phosphate ⇌ 2-Oxoglutarate + CO2 + Nicotinamide adenine dinucleotide phosphate - reduced  (cytosol)
   Genes: WP_066194721.1

7. 2-Oxogluterate dehydrogenase, EC 2.3.1.61
   2-Oxoglutarate + Coenzyme A + Nicotinamide adenine dinucleotide → CO2 + Nicotinamide adenine dinucleotide - reduced + Succinyl-CoA  (cytosol)
   Genes: WP_066191799.1 and WP_066192781.1 and WP_078060082.1

8. Succinyl-CoA synthetase (ADP-forming), EC 6.2.1.5
   ATP + Coenzyme A + Succinate ⇌ ADP + Phosphate + Succinyl-CoA  (cytosol)
   Genes: WP_066193924.1 and WP_066193927.1

9. 2 oxoglutarate decarboxylase, EC 4.1.1.71
   2-Oxoglutarate + H+ → CO2 + Succinic semialdehyde  (cytosol)
   Genes: WP_066192620.1

10. Aconitase (half-reaction A, Citrate hydro-lyase), EC 4.2.1.3
   Citrate ⇌ Cis-Aconitate + H2O  (cytosol)
   Genes: WP_066192677.1

11. Malate dehydrogenase (ubiquinone 8 as acceptor)
   L-Malate + Ubiquinone-8 → Oxaloacetate + Ubiquinol-8  (cytosol)
   Genes: WP_066187195.1

12. Succinate dehydrogenase, EC 1.3.5.1
   Flavin adenine dinucleotide reduced + Fumarate → Flavin adenine dinucleotide oxidized + Succinate  (cytosol)
   Genes: WP_066194539.1 and WP_066194542.1 and WP_066194549.1

Genes: WP_066193614.1, WP_066192677.1, WP_066191799.1, WP_066192781.1, WP_078060082.1, WP_066194725.1, WP_066191895.1, WP_066194721.1, WP_066194720.1, WP_066187195.1, WP_066192620.1, WP_066194539.1, WP_066194542.1, WP_066194549.1, WP_066193924.1, WP_066193927.1